One subsystem of Gut microbiome atlas model msp_0072, a genome-scale metabolic model of Roseburia inulinivorans (metagenomic species pangenome msp_0072): 11 reactions.
The model file names no subsystems; reactions are grouped by the subsystem or pathway that their identifiers have in BiGG, VMH, KEGG or MetaCyc, so a group may be only a fragment of its pathway.

1. Acetyl-CoA:acetyl-CoA C-acetyltransferase, EC 2.3.1.16, 2.3.1.9
   CoA + Acetoacetyl-CoA → 2 Acetyl-CoA  (cytosol)

2. Palmitoyl-CoA:oxygen 2-oxidoreductase, EC 1.3.3.6, 1.3.99.3, 1.3.99.13, 1.3.99.-
   FADH2 + (2E)-Hexadecenoyl-CoA → FAD + Palmitoyl-CoA  (cytosol)

3. (S)-3-Hydroxybutanoyl-CoA hydro-lyase, EC 4.2.1.17
   (S)-3-Hydroxybutyryl-CoA ⇌ H2O + Crotonyl-CoA  (cytosol)

4. Butanoyl-CoA:oxygen 2-oxidoreductase, EC 1.3.3.6, 1.3.99.2, 1.3.99.3, 1.3.99.-
   Crotonyl-CoA + FADH2 → FAD + Butyryl-CoA  (cytosol)

5. Octanoyl-CoA:oxygen 2-oxidoreductase, EC 1.3.3.6, 1.3.99.3, 1.3.99.13, 1.3.99.-
   FADH2 + (2E)-Octenoyl-CoA → FAD + Octanoyl-CoA  (cytosol)

6. Lauroyl-CoA:(acceptor) 2,3-oxidoreductase, EC 1.3.3.6, 1.3.99.3, 1.3.99.13, 1.3.99.-
   FADH2 + (2E)-Dodecenoyl-CoA → FAD + Lauroyl-CoA  (cytosol)

7. Tetradecanoyl-CoA:(acceptor) 2,3-oxidoreductase, EC 1.3.3.6, 1.3.99.3, 1.3.99.13, 1.3.99.-
   FADH2 + (2E)-Tetradecenoyl-CoA → FAD + Myristoyl-CoA  (cytosol)

8. Hexanoyl-CoA:(acceptor) 2,3-oxidoreductase, EC 1.3.3.6, 1.3.99.2, 1.3.99.3, 1.3.99.13, 1.3.99.-
   FADH2 + (2E)-Hexenoyl-CoA → FAD + Hexanoyl-CoA  (cytosol)

9. Decanoyl-CoA:(acceptor) 2,3-oxidoreductase, EC 1.3.3.6, 1.3.99.3, 1.3.99.13, 1.3.99.-
   FADH2 + (2E)-Decenoyl-CoA → FAD + Decanoyl-CoA  (cytosol)

10. primary_alcohol:NAD+ oxidoreductase, EC 1.1.1.1, 1.1.1.71
   NADH + H+ + RCHO → NAD + 1-Alcohol  (cytosol)

11. Rubredoxin:NAD+ oxidoreductase, EC 1.18.1.1, 1.18.1.4
   NAD + Reduced rubredoxin ⇌ NADH + H+ + Oxidized rubredoxin  (cytosol)

Subsystem: Fatty Acid Degradation